Peptidoglycan Metabolism in Limosilactobacillus reuteri
Subsystem of Lreu_MM2_3 (Lactobacillus_reuteri_MM41A_GEM), a genome-scale metabolic model of Limosilactobacillus reuteri. It holds 6 reactions and 4 genes.
The model file names no subsystems; reactions are grouped by the subsystem or pathway that their identifiers have in BiGG, VMH, KEGG or MetaCyc, so a group may be only a fragment of its pathway.

- ATP + L-Lysine + UDP-N-acetylmuramoyl-L-alanyl-D-glutamate → ADP + 2 H+ + Phosphate + UDP-N-acetylmuramoyl-L-alanyl-D-glutamyl-L-lysine in the cytosol. UDP N acetylmuramoyl L alanyl D glutamate lysine synthetase alpha glutamate (EC 6.3.2.7), encoded by HMPREF0535_RS05245.
- D-Alanyl-D-alanine + ATP + UDP-N-acetylmuramoyl-L-alanyl-D-glutamyl-L-lysine → ADP + Phosphate + UDP-N-acetylmuramoyl-L-alanyl-D-glutamyl-L-lysyl-D-alanyl-D-alanine in the cytosol. UDP N acetylmuramoyl L alanyl D glutamyl L lysyl D alanyl D alanine synthetase alpha glutamate (EC 6.3.2.10, 6.3.2.4), encoded by HMPREF0535_RS08225. MetaNetX MNXR105087.
- UDP-N-acetylmuramoyl-L-alanyl-D-glutamyl-L-lysyl-D-alanyl-D-alanine + Undecaprenyl phosphate → Undecaprenyl-diphospho-N-acetylmuramoyl-L-alanyl-D-glutamyl-L-lysyl-D-alanyl-D-alanine + UMP in the cytosol. Phospho N acetylmuramoyl pentapeptide transferase alpha glutamate (EC 2.7.8.13), encoded by HMPREF0535_RS06225. MetaNetX MNXR102371.
- Undecaprenyl-diphospho-N-acetylmuramoyl-L-alanyl-D-glutamyl-L-lysyl-D-alanyl-D-alanine + UDP-N-acetyl-D-glucosamine → H+ + Undecaprenyl-diphospho-N-acetylmuramoyl-(N-acetylglucosamine)-L-alanyl-D-glutamyl-L-lysyl-D-alanyl-D-alanine + UDP in the cytosol. UDP N acetylglucosamine N acetylmuramyl pentapeptide pyrophosphoryl undecaprenol N acetylglucosamine transferase (EC 2.4.1.227), encoded by HMPREF0535_RS06235. MetaNetX MNXR105035.
- D-Alanyl-D-alanine + ATP + UDP-N-acetylmuramoyl-L-alanyl-gamma-D-glutamyl-L-lysine → ADP + H+ + Phosphate + UDP-N-acetylmuramoyl-L-alanyl-gamma-D-glutamyl-L-lysyl-D-alanyl-D-alanine in the cytosol. UDP-N-acetylmuramoyl-L-alanyl-D-glutamyl-L-lysyl-D-alanyl-D-alanine synthetase (gamma-glutamate) (EC 6.3.2.10), encoded by HMPREF0535_RS08225.
- D Alanyl D lactate [default] + ATP [cytosol] + UDP-N-acetylmuramoyl-L-alanyl-D-gamma-glutamyl-meso-2,6-diaminopimelate [cytosol] → ADP [cytosol] + H+ [cytosol] + Phosphate [cytosol] + UDP N acetylmuramoyl L alanyl D glutamyl meso 2 6 diaminopimeloyl D alanyl D lactate [default]. UDP N acetylmuramoyl L alanyl D glutamyl meso 2 6 diaminopimeloyl D alanyl D lactate synthetase, encoded by HMPREF0535_RS08225.

Genes: HMPREF0535_RS06225, HMPREF0535_RS05245, HMPREF0535_RS06235, HMPREF0535_RS08225